Biosynthesis of vancomycin group antibiotics in Beutenbergia cavernae (strain ATCC BAA-8 / DSM 12333 / NBRC 16432)
Subsystem of Path2Models BMID000000141487, a genome-scale metabolic model of Beutenbergia cavernae (strain ATCC BAA-8 / DSM 12333 / NBRC 16432). It holds 1 reaction and 2 genes.
The model assigns no subsystems; reactions are grouped by the KEGG pathway of their KEGG reaction, so a group may be only a fragment of its pathway. Arrows are two-way because the pipeline did not curate directions.

reaction | equation | compartment | EC | gene rule | PMID
dTDPglucose 4,6-hydro-lyase | H2O + dTDP-4-dehydro-6-deoxy-alpha-D-glucose <-> dTDP-alpha-D-glucose | intracellular | 4.2.1.46 | Bcav_1189 or MetaCyc_GI1Z_1204_MONOMER | -